Cardiolipin Biosynthesis CL(i-12:0/i-19:0/i-22:0/i-15:0) (SMP0053620, PW054528)

Organism: Homo sapiens
Category: Disease

Summary:
Cardiolipin (CL) is an important component of the inner mitochondrial membrane where it constitutes about 20% of the total lipid composition. It is essential for the optimal function of numerous enzymes that are involved in mitochondrial energy metabolism. (Wikipedia) Cardiolipin biosynthesis occurs mainly in the mitochondria, but there also exists an alternative synthesis route for CDP-diacylglycerol that takes place in the endoplasmic reticulum. This second route may supplement this pathway. All membrane-localized enzymes are coloured dark green in the image. First, dihydroxyacetone phosphate (or glycerone phosphate) from glycolysis is used by the cytosolic enzyme glycerol-3-phosphate dehydrogenase [NAD(+)] to synthesize sn-glycerol 3-phosphate. Second, the mitochondrial outer membrane enzyme glycerol-3-phosphate acyltransferase esterifies an acyl-group to the sn-1 position of sn-glycerol 3-phosphate to form 1-acyl-sn-glycerol 3-phosphate (lysophosphatidic acid or LPA). Third, the enzyme 1-acyl-sn-glycerol-3-phosphate acyltransferase converts LPA into phosphatidic acid (PA or 1,2-diacyl-sn-glycerol 3-phosphate) by esterifying an acyl-group to the sn-2 position of the glycerol backbone. PA is then transferred to the inner mitochondrial membrane to continue cardiolipin synthesis. Fourth, magnesium-dependent phosphatidate cytidylyltransferase catalyzes the conversion of PA into CDP-diacylglycerol. Fifth, CDP-diacylglycerol--glycerol-3-phosphate 3-phosphatidyltransferase synthesizes phosphatidylglycerophosphate (PGP). Sixth, phosphatidylglycerophosphatase and protein-tyrosine phosphatase dephosphorylates PGP to form phosphatidylglycerol (PG). Last, cardiolipin synthase catalyzes the synthesis of cardiolipin by transferring a phosphatidyl group from a second CDP-diacylglycerol to PG. It requires a divalent metal cation cofactor. Newly synthesized cardiolipins undergo remodeling, a process carried out by the enzyme tafazzin. A mutated tafazzin gene disrupts this post-synthetic remodeling and causes Barth syndrome (BTHS), an X-linked human disease (PMID: 16973164). BTHS patients seem to lack acyl specificity and consequently, many potential cardiolipin species can exist (PMID: 16226238).

Proteins:
Phosphatidate cytidylyltransferase 2 (CDS2, O95674); Cardiolipin synthase (CRLS1, Q9UJA2); CDP-diacylglycerol--glycerol-3-phosphate 3-phosphatidyltransferase, mitochondrial (PGS1, Q32NB8); Glycerol-3-phosphate acyltransferase 1, mitochondrial (GPAM, Q9HCL2); Glycerol-3-phosphate dehydrogenase [NAD(+)], cytoplasmic (GPD1, P21695); Phosphatidylglycerophosphatase and protein-tyrosine phosphatase 1 (PTPMT1, Q8WUK0); 1-acyl-sn-glycerol-3-phosphate acyltransferase epsilon (AGPAT5, Q9NUQ2)

Metabolites:
CDP-DG(i-12:0/i-19:0); CDP-DG(i-22:0/i-15:0); CL(i-12:0/i-19:0/i-22:0/i-15:0); Coenzyme A; Cytidine monophosphate; Cytidine triphosphate; Dihydroxyacetone phosphate; Glycerol 3-phosphate; Hydrogen Ion; Isododecanoyl-CoA; Isononadecanoyl-CoA; LPA(i-12:0/0:0); NAD; NADH; PA(i-12:0/i-19:0); PG(i-12:0/i-19:0); PGP(i-12:0/i-19:0); Phosphate; Pyrophosphate; Water

Reactions and transport:
1. NADH + Dihydroxyacetone phosphate + Hydrogen Ion => NAD + Glycerol 3-phosphate; catalyst: Glycerol-3-phosphate dehydrogenase [NAD(+)], cytoplasmic (GPD1)
2. Isododecanoyl-CoA + Glycerol 3-phosphate => Coenzyme A + LPA(i-12:0/0:0); catalyst: Glycerol-3-phosphate acyltransferase 1, mitochondrial (GPAM)
3. LPA(i-12:0/0:0) + Isononadecanoyl-CoA => Coenzyme A + PA(i-12:0/i-19:0); catalyst: 1-acyl-sn-glycerol-3-phosphate acyltransferase epsilon (AGPAT5)
4. Cytidine triphosphate + PA(i-12:0/i-19:0) => CDP-DG(i-12:0/i-19:0) + Pyrophosphate; catalyst: Phosphatidate cytidylyltransferase 2 (CDS2); EC 2.7.7.41
5. CDP-DG(i-12:0/i-19:0) + Glycerol 3-phosphate => Cytidine monophosphate + PGP(i-12:0/i-19:0); catalyst: CDP-diacylglycerol--glycerol-3-phosphate 3-phosphatidyltransferase, mitochondrial (PGS1); EC 2.7.8.5
6. Water + PGP(i-12:0/i-19:0) => PG(i-12:0/i-19:0) + Phosphate; catalyst: Phosphatidylglycerophosphatase and protein-tyrosine phosphatase 1 (PTPMT1)
7. CDP-DG(i-22:0/i-15:0) + PG(i-12:0/i-19:0) => CL(i-12:0/i-19:0/i-22:0/i-15:0) + Cytidine monophosphate; catalyst: Cardiolipin synthase (CRLS1)

Linked pathways:
Glycolysis via Dihydroxyacetone phosphate

References:
PMID 16678169, PMID 21173190, PMID 22409430, PMID 18238778, PMID 16460752, PMID 24549054, PMID 7772607, PMID 14702039, PMID 17974005